O-Antigen nucleotide sugar biosynthesis - Acidovorax carolinensis P3
KEGG pathway acis00541
Organism: Acidovorax carolinensis P3 (Prokaryotes > Bacteria > Betaproteobacteria > Acidovorax)
Genes are placed on KEGG's reference pathway by orthology. The organism may not use every step.
Class: Metabolism > Glycan biosynthesis and metabolism

CMP-KDO biosynthesis, ribulose-5P => CMP-KDO (module M00063, complete in this genome):
Step 1: D-Ribulose 5-phosphate <=> D-Arabinose 5-phosphate. D-Arabinose 5-phosphate <=> D-Ribulose 5-phosphate (R01530, EC 5.3.1.13). Catalysed by arabinose-5-phosphate isomerase: CBP35_00065.
Step 2: D-Arabinose 5-phosphate => 3-Deoxy-D-manno-octulosonate 8-phosphate. 3-Deoxy-D-manno-octulosonate 8-phosphate + Orthophosphate <=> Phosphoenolpyruvate + D-Arabinose 5-phosphate + H2O (R03254, EC 2.5.1.55). Catalysed by 2-dehydro-3-deoxyphosphooctonate aldolase (KDO 8-P synthase): CBP35_05325.
Step 3: 3-Deoxy-D-manno-octulosonate 8-phosphate => 3-Deoxy-D-manno-octulosonate. 3-Deoxy-D-manno-octulosonate 8-phosphate + H2O <=> 3-Deoxy-D-manno-octulosonate + Orthophosphate (R03350, EC 3.1.3.45). Catalysed by 3-deoxy-D-manno-octulosonate 8-phosphate phosphatase (KDO 8-P phosphatase): CBP35_00070.
Step 4: 3-Deoxy-D-manno-octulosonate => CMP-3-deoxy-D-manno-octulosonate. CTP + 3-Deoxy-D-manno-octulosonate <=> Diphosphate + CMP-3-deoxy-D-manno-octulosonate (R03351, EC 2.7.7.38). Catalysed by 3-deoxy-manno-octulosonate cytidylyltransferase (CMP-KDO synthetase): CBP35_09850.

dTDP-L-Rha biosynthesis, Glc-1P => dTDP-L-Rha (module M00793, complete in this genome):
Step 1: D-Glucose 1-phosphate => dTDP-glucose. dTTP + D-Glucose 1-phosphate <=> Diphosphate + dTDP-glucose (R02328, EC 2.7.7.24). Catalysed by glucose-1-phosphate thymidylyltransferase: CBP35_07760, CBP35_15945.
Step 2: dTDP-glucose => dTDP-4-oxo-6-deoxy-D-glucose. dTDP-glucose <=> dTDP-4-oxo-6-deoxy-D-glucose + H2O (R06513, EC 4.2.1.46). Catalysed by dTDP-glucose 4,6-dehydratase: CBP35_15955.
Step 3: dTDP-4-oxo-6-deoxy-D-glucose <=> dTDP-4-dehydro-beta-L-rhamnose (R06514, EC 5.1.3.13). Catalysed by dTDP-4-dehydrorhamnose 3,5-epimerase: CBP35_15940.
Step 4: dTDP-4-dehydro-beta-L-rhamnose => dTDP-L-rhamnose. dTDP-L-rhamnose + NADP+ <=> dTDP-4-dehydro-beta-L-rhamnose + NADPH + H+ (R02777, EC 1.1.1.133). Catalysed by dTDP-4-dehydrorhamnose reductase: CBP35_15950.

UDP-L-FucNAc biosynthesis, UDP-GlcNAc => UDP-L-FucNAc (module M00923, complete in this genome):
Step 1: UDP-N-acetyl-alpha-D-glucosamine => UDP-2-acetamido-2,6-dideoxy-beta-L-arabino-hexos-4-ulose. UDP-N-acetyl-alpha-D-glucosamine <=> UDP-2-acetamido-2,6-dideoxy-beta-L-arabino-hexos-4-ulose + H2O (R09697, EC 4.2.1.115). Catalysed by UDP-N-acetylglucosamine 4,6-dehydratase: CBP35_15880.
Step 2: UDP-2-acetamido-2,6-dideoxy-beta-L-arabino-hexos-4-ulose <=> UDP-2-acetamido-2,6-dideoxy-beta-L-lyxo-4-hexulose (R12553, EC 1.1.1.367). Catalysed by UDP-2-acetamido-2,6-beta-L-arabino-hexul-4-ose reductase: CBP35_15875.
Step 3: UDP-2-acetamido-2,6-dideoxy-beta-L-lyxo-4-hexulose => UDP-2-acetamido-2,6-dideoxy-beta-L-talose. UDP-2-acetamido-2,6-dideoxy-beta-L-lyxo-4-hexulose + NADPH + H+ <=> UDP-2-acetamido-2,6-dideoxy-beta-L-talose + NADP+ (R12552, EC 1.1.1.367). Catalysed by UDP-2-acetamido-2,6-beta-L-arabino-hexul-4-ose reductase: CBP35_15875.
Step 4: UDP-2-acetamido-2,6-dideoxy-beta-L-talose <=> UDP-N-acetyl-beta-L-fucosamine (R10676, EC 5.1.3.28). Catalysed by UDP-N-acetyl-L-fucosamine synthase: CBP35_15870.

UDP-ManNAc3NAcA biosynthesis, UDP-GlcNAc => UDP-ManNAc3NAcA (module M01035, partly present):
Step 1: UDP-N-acetyl-alpha-D-glucosamine => UDP-N-acetyl-2-amino-2-deoxy-D-glucuronate. UDP-N-acetyl-alpha-D-glucosamine + 2 NAD+ + H2O <=> UDP-N-acetyl-2-amino-2-deoxy-D-glucuronate + 2 NADH + 2 H+ (R00421, EC 1.1.1.136). Catalysed by UDP-N-acetyl-D-glucosamine/UDP-N-acetyl-D-galactosamine dehydrogenase: CBP35_15935.
Step 2: UDP-N-acetyl-2-amino-2-deoxy-D-glucuronate => UDP-2-acetamido-2-deoxy-alpha-D-ribo-hex-3-uluronate. UDP-N-acetyl-2-amino-2-deoxy-D-glucuronate + NAD+ <=> UDP-2-acetamido-2-deoxy-alpha-D-ribo-hex-3-uluronate + NADH + H+ (R10140, EC 1.1.1.335). Catalysed by UDP-N-acetyl-2-amino-2-deoxyglucuronate dehydrogenase: CBP35_15930.
Step 3: UDP-2-acetamido-2-deoxy-alpha-D-ribo-hex-3-uluronate => UDP-2-acetamido-3-amino-2,3-dideoxy-alpha-D-glucuronate. UDP-2-acetamido-2-deoxy-alpha-D-ribo-hex-3-uluronate + L-Glutamate <=> UDP-2-acetamido-3-amino-2,3-dideoxy-alpha-D-glucuronate + 2-Oxoglutarate (R10141, EC 2.6.1.98). Catalysed by UDP-2-acetamido-2-deoxy-ribo-hexuluronate aminotransferase: CBP35_15920.
Step 4: UDP-2-acetamido-3-amino-2,3-dideoxy-alpha-D-glucuronate => UDP-2,3-diacetamido-2,3-dideoxy-alpha-D-glucuronate. Acetyl-CoA + UDP-2-acetamido-3-amino-2,3-dideoxy-alpha-D-glucuronate <=> CoA + UDP-2,3-diacetamido-2,3-dideoxy-alpha-D-glucuronate (R10100, EC 2.3.1.201). Catalysed by UDP-2-acetamido-3-amino-2,3-dideoxy-glucuronate N-acetyltransferase: CBP35_15925.
Step 5: UDP-2,3-diacetamido-2,3-dideoxy-alpha-D-glucuronate => UDP-2,3-diacetamido-2,3-dideoxy-alpha-D-mannuronate. Reaction R09600. No gene is listed for this step.

Further reactions:
UDP-N-acetyl-alpha-D-glucosamine => UDP-2-acetamido-4-dehydro-2,6-dideoxyglucose. UDP-N-acetyl-alpha-D-glucosamine <=> UDP-2-acetamido-4-dehydro-2,6-dideoxyglucose + H2O (R10266, EC 4.2.1.135). Catalysed by UDP-N-acetylglucosamine 4,6-dehydratase: CBP35_15850.
UDP-glucose => UDP-glucuronate. UDP-glucose + H2O + 2 NAD+ <=> UDP-glucuronate + 2 NADH + 2 H+ (R00286, EC 1.1.1.22). Catalysed by UDPglucose 6-dehydrogenase: CBP35_01495.
Sedoheptulose 7-phosphate <=> D-glycero-beta-D-manno-Heptose 7-phosphate (R05645, EC 5.3.1.28). Catalysed by D-sedoheptulose 7-phosphate isomerase: CBP35_16825.
Sedoheptulose 7-phosphate <=> D-glycero-alpha-D-manno-Heptose 7-phosphate (R09769, EC 5.3.1.28). Catalysed by D-sedoheptulose 7-phosphate isomerase: CBP35_16825.
UDP-N-acetyl-D-galactosamine => UDP-N-acetyl-D-galactosaminuronic acid. UDP-N-acetyl-D-galactosamine + 2 NAD+ + H2O <=> UDP-N-acetyl-D-galactosaminuronic acid + 2 NADH + 2 H+ (R06894, EC 1.1.1.-). Catalysed by UDP-N-acetyl-D-glucosamine/UDP-N-acetyl-D-galactosamine dehydrogenase: CBP35_15935.
dTDP-4-oxo-6-deoxy-D-glucose => dTDP-4-amino-4,6-dideoxy-D-galactose. dTDP-4-amino-4,6-dideoxy-D-galactose + 2-Oxoglutarate <=> dTDP-4-oxo-6-deoxy-D-glucose + L-Glutamate (R04438, EC 2.6.1.59). Catalysed by dTDP-4-amino-4,6-dideoxygalactose transaminase: CBP35_07765.
D-Mannose 1-phosphate <=> GDP-mannose. GTP + D-Mannose 1-phosphate <=> Diphosphate + GDP-mannose (R00885, EC 2.7.7.13). Catalysed by mannose-1-phosphate guanylyltransferase / mannose-6-phosphate isomerase: CBP35_01345.
D-Glucose 1-phosphate <=> UDP-glucose. UTP + D-Glucose 1-phosphate <=> Diphosphate + UDP-glucose (R00289, EC 2.7.7.9). Catalysed by UTP--glucose-1-phosphate uridylyltransferase: CBP35_12880.
N-Acetyl-alpha-D-glucosamine 1-phosphate => UDP-N-acetyl-alpha-D-glucosamine. UTP + N-Acetyl-alpha-D-glucosamine 1-phosphate <=> Diphosphate + UDP-N-acetyl-alpha-D-glucosamine (R00416, EC 2.7.7.23). Catalysed by bifunctional UDP-N-acetylglucosamine pyrophosphorylase / glucosamine-1-phosphate N-acetyltransferase: CBP35_02985.

Modules complete in this genome:
CMP-KDO biosynthesis, ribulose-5P => CMP-KDO (M00063)
dTDP-L-Rha biosynthesis, Glc-1P => dTDP-L-Rha (M00793)
UDP-L-FucNAc biosynthesis, UDP-GlcNAc => UDP-L-FucNAc (M00923)
